A KEGG organism pathway
Organism: Serratia marcescens SM39 (Prokaryotes > Bacteria > Enterobacteria > Serratia)
Genes are placed on KEGG's reference pathway by orthology. The organism may not use every step.

Reaction sequence 1
Step 1: L-Glutamine => Carbamoyl phosphate. 2 ATP + L-Glutamine + HCO3- + H2O <=> 2 ADP + Orthophosphate + L-Glutamate + Carbamoyl phosphate (R00575, EC 6.3.5.5). Catalysed by carbamoyl-phosphate synthase large subunit: carB (SM39_0028); carbamoyl-phosphate synthase small subunit: carA (SM39_0027).
Step 2: Carbamoyl phosphate => N-Carbamoyl-L-aspartate. Carbamoyl phosphate + L-Aspartate <=> Orthophosphate + N-Carbamoyl-L-aspartate (R01397, EC 2.1.3.2). Catalysed by aspartate carbamoyltransferase catalytic subunit: pyrB (SM39_4823); aspartate carbamoyltransferase regulatory subunit: pyrI (SM39_4822).
Step 3: N-Carbamoyl-L-aspartate <=> (S)-Dihydroorotate. (S)-Dihydroorotate + H2O <=> N-Carbamoyl-L-aspartate (R01993, EC 3.5.2.3). Catalysed by dihydroorotase: SM39_3836, pyrC (SM39_1366).
Step 4: (S)-Dihydroorotate <=> Orotate. (S)-Dihydroorotate + Quinone <=> Orotate + Hydroquinone (R01868, EC 1.3.5.2). Catalysed by dihydroorotate dehydrogenase: pyrD (SM39_1194).
Step 5: Orotate + 5-Phospho-alpha-D-ribose 1-diphosphate <=> Orotidine 5'-phosphate. Orotidine 5'-phosphate + Diphosphate <=> Orotate + 5-Phospho-alpha-D-ribose 1-diphosphate (R01870, EC 2.4.2.10). Catalysed by orotate phosphoribosyltransferase: pyrE (SM39_4535).
Step 6: Orotidine 5'-phosphate => UMP. Orotidine 5'-phosphate <=> UMP + CO2 (R00965, EC 4.1.1.23). Catalysed by orotidine-5'-phosphate decarboxylase: pyrF (SM39_2087).

Reaction sequence 2
Step 1: UDP => dUDP. dUDP + Thioredoxin disulfide + H2O <=> Thioredoxin + UDP (R02018, EC 1.17.4.1). Catalysed by ribonucleoside-diphosphate reductase alpha chain: nrdA (SM39_2868), nrdE (SM39_3325); ribonucleoside-diphosphate reductase beta chain: nrdB (SM39_2869), nrdF (SM39_3326).
Step 2: dUDP <=> dUTP. ATP + dUDP <=> ADP + dUTP (R02331, EC 2.7.4.6). Catalysed by nucleoside-diphosphate kinase: ndk (SM39_3219).
Step 3: dUTP => dUMP. dUTP + H2O <=> dUMP + Diphosphate (R02100, EC 3.6.1.23). Catalysed by dUTP diphosphatase: dut (SM39_4537).
Step 4: dUMP => dTMP. dUMP + 5,10-Methylenetetrahydrofolate <=> Dihydrofolate + dTMP (R02101, EC 2.1.1.45). Catalysed by thymidylate synthase: thyA (SM39_3424).
Step 5: dTMP => dTDP. ATP + dTMP <=> ADP + dTDP (R02094, EC 2.7.4.9). Catalysed by dTMP kinase: tmk (SM39_1381).
Step 6: dTDP <=> dTTP. ATP + dTDP <=> ADP + dTTP (R02093, EC 2.7.4.6). Catalysed by nucleoside-diphosphate kinase: ndk.

Reaction sequence 3
Step 1: UMP <=> UDP. ATP + UMP <=> ADP + UDP (R00158, EC 2.7.4.22). Catalysed by uridylate kinase: pyrH (SM39_3386).
Step 2: UDP <=> UTP. ATP + UDP <=> ADP + UTP (R00156, EC 2.7.4.6). Catalysed by nucleoside-diphosphate kinase: ndk.
Step 3: UTP => CTP. ATP + UTP + Ammonia <=> ADP + Orthophosphate + CTP (R00571, EC 6.3.4.2). Catalysed by CTP synthase: pyrG (SM39_0109). Alternatively: ATP + UTP + L-Glutamine + H2O <=> ADP + Orthophosphate + CTP + L-Glutamate (R00573, EC 6.3.4.2). Catalysed by CTP synthase: pyrG.
Step 4: CTP <=> CDP. ATP + CDP <=> ADP + CTP (R00570, EC 2.7.4.6). Catalysed by nucleoside-diphosphate kinase: ndk.

Reaction sequence 4
Step 1: ADP => dADP. dADP + Thioredoxin disulfide + H2O <=> Thioredoxin + ADP (R02017, EC 1.17.4.1). Catalysed by ribonucleoside-diphosphate reductase alpha chain: nrdA, nrdE; ribonucleoside-diphosphate reductase beta chain: nrdB, nrdF.
Step 2: dADP => dATP. ATP + dADP <=> ADP + dATP (R01137, EC 2.7.4.6). Catalysed by nucleoside-diphosphate kinase: ndk.
Step 3: New starting compound: GDP => dGDP. dGDP + Thioredoxin disulfide + H2O <=> GDP + Thioredoxin (R02019, EC 1.17.4.1). Catalysed by ribonucleoside-diphosphate reductase alpha chain: nrdA, nrdE; ribonucleoside-diphosphate reductase beta chain: nrdB, nrdF.
Step 4: dGDP => dGTP. ATP + dGDP <=> ADP + dGTP (R01857, EC 2.7.4.6). Catalysed by nucleoside-diphosphate kinase: ndk.
Step 5: New starting compound: CDP => dCDP. dCDP + Thioredoxin disulfide + H2O <=> Thioredoxin + CDP (R02024, EC 1.17.4.1). Catalysed by ribonucleoside-diphosphate reductase alpha chain: nrdA, nrdE; ribonucleoside-diphosphate reductase beta chain: nrdB, nrdF.
Step 6: dCDP <=> dCTP. ATP + dCDP <=> ADP + dCTP (R02326, EC 2.7.4.6). Catalysed by nucleoside-diphosphate kinase: ndk.
Step 7: New starting compound: UDP => dUDP. Reaction R02018 (nrdA, nrdE, nrdB, nrdF), as in step 1 of reaction sequence 2.
Step 8: dUDP <=> dUTP. Reaction R02331 (ndk), as in step 2 of reaction sequence 2.

Further reactions
  3-Ureidopropionate => beta-Alanine. 3-Ureidopropionate + H2O <=> beta-Alanine + CO2 + Ammonia (R00905, EC 3.5.1.6). Catalysed by beta-ureidopropionase / N-carbamoyl-L-amino-acid hydrolase: SM39_1987.
  (R)-3-Ureidoisobutyrate => (R)-3-Amino-2-methylpropanoate. (R)-3-Ureidoisobutyrate + H2O <=> (R)-3-Amino-2-methylpropanoate + CO2 + Ammonia (R04666, EC 3.5.1.6). Catalysed by beta-ureidopropionase / N-carbamoyl-L-amino-acid hydrolase: SM39_1987.
  3-Oxopropanoate => 3-Hydroxypropanoate. 3-Hydroxypropanoate + NADP+ <=> 3-Oxopropanoate + NADPH + H+ (R09289, EC 1.1.1.-). Catalysed by 3-hydroxy acid dehydrogenase / malonic semialdehyde reductase: SM39_1749.
  Uracil => UMP. UMP + Diphosphate <=> Uracil + 5-Phospho-alpha-D-ribose 1-diphosphate (R00966, EC 2.4.2.9). Catalysed by uracil phosphoribosyltransferase: upp (SM39_3135).
  UMP => Uridine. UMP + H2O <=> Uridine + Orthophosphate (R00963, EC 3.1.3.5). Catalysed by 5'-nucleotidase: nagD (SM39_0642); 5'/3'-nucleotidase: surE (SM39_0141); 5'-nucleotidase / UDP-sugar diphosphatase: ushA (SM39_0468).
  Uridine => UMP. ATP + Uridine <=> ADP + UMP (R00964, EC 2.7.1.48). Catalysed by uridine kinase: udk (SM39_1010).
  UMP => Uracil. UMP + H2O <=> Uracil + D-Ribose 5-phosphate (R12955, EC 3.2.2.10). Catalysed by pyrimidine/purine-5'-nucleotide nucleosidase: SM39_3403.
  Uridine => UMP. UTP + Uridine <=> UDP + UMP (R00967). Catalysed by uridine kinase: udk.
  Uridine => UMP. GTP + Uridine <=> GDP + UMP (R00968, EC 2.7.1.48). Catalysed by uridine kinase: udk.
  Uridine => UMP. ITP + Uridine <=> IDP + UMP (R00970). Catalysed by uridine kinase: udk.
  Uridine => Uracil. Uridine + H2O <=> Uracil + D-Ribose (R01080, EC 3.2.2.3). Catalysed by pyrimidine-specific ribonucleoside hydrolase: rihA (SM39_0627); inosine/uridine nucleosidase: iunH (SM39_3857).
  Uridine <=> Uracil. Uridine + Orthophosphate <=> Uracil + alpha-D-Ribose 1-phosphate (R01876, EC 2.4.2.2, 2.4.2.3). Catalysed by uridine phosphorylase: udp (SM39_4263); purine/pyrimidine-nucleoside phosphorylase: SM39_0350.
  Uridine => UMP. dGTP + Uridine <=> dGDP + UMP (R01880). Catalysed by uridine kinase: udk.
  Uridine => UMP. dTTP + Uridine <=> dTDP + UMP (R02097). Catalysed by uridine kinase: udk.
  Uridine => UMP. dCTP + Uridine <=> dCDP + UMP (R02327). Catalysed by uridine kinase: udk.
  Uridine => UMP. dUTP + Uridine <=> dUDP + UMP (R02332). Catalysed by uridine kinase: udk.
  dUMP => dUDP. ATP + dUMP <=> ADP + dUDP (R02098, EC 2.7.4.9). Catalysed by dTMP kinase: tmk.
  dUMP => Deoxyuridine. dUMP + H2O <=> Deoxyuridine + Orthophosphate (R02102, EC 3.1.3.5, 3.1.3.89). Catalysed by 5'-nucleotidase: nagD; 5'/3'-nucleotidase: surE; 5'-deoxynucleotidase: SM39_2905; 5'-nucleotidase / UDP-sugar diphosphatase: ushA.
  Deoxyuridine => dUMP. ATP + Deoxyuridine <=> ADP + dUMP (R02099, EC 2.7.1.21). Catalysed by thymidine kinase: tdk (SM39_2178).
  Deoxyuridine <=> Uracil. Deoxyuridine + Orthophosphate <=> Uracil + 2-Deoxy-D-ribose 1-phosphate (R02484, EC 2.4.2.3, 2.4.2.4). Catalysed by uridine phosphorylase: udp; thymidine phosphorylase: deoA (SM39_4999).
  dTMP => Thymidine. dTMP + H2O <=> Thymidine + Orthophosphate (R01569, EC 3.1.3.5, 3.1.3.89). Catalysed by 5'-nucleotidase: nagD; 5'/3'-nucleotidase: surE; 5'-deoxynucleotidase: SM39_2905; 5'-nucleotidase / UDP-sugar diphosphatase: ushA.
  Thymidine => dTMP. ATP + Thymidine <=> ADP + dTMP (R01567, EC 2.7.1.21). Catalysed by thymidine kinase: tdk.
  dTMP => Thymine. dTMP + H2O <=> Thymine + 2-Deoxy-D-ribose 1-phosphate (R12956, EC 3.2.2.10). Catalysed by pyrimidine/purine-5'-nucleotide nucleosidase: SM39_3403.
  Thymidine <=> Thymine + 2-Deoxy-D-ribose 1-phosphate. Thymidine + Orthophosphate <=> Thymine + 2-Deoxy-D-ribose 1-phosphate (R01570, EC 2.4.2.2, 2.4.2.4). Catalysed by thymidine phosphorylase: deoA; purine/pyrimidine-nucleoside phosphorylase: SM39_0350.
  dTTP => dTMP. dTTP + H2O <=> dTMP + Diphosphate (R11323, EC 3.6.1.9, 3.6.1.-). Catalysed by nucleoside triphosphate diphosphatase: mazG (SM39_0108); nucleoside triphosphate pyrophosphatase: SM39_3864.
  UTP => UMP. UTP + H2O <=> UMP + Diphosphate (R00662, EC 3.6.1.9, 3.6.1.-). Catalysed by nucleoside triphosphate diphosphatase: mazG; nucleoside triphosphate pyrophosphatase: SM39_3864; UTP pyrophosphatase: SM39_3768.
  UTP => dUTP. UTP + Formate <=> dUTP + CO2 + H2O (R11635, EC 1.1.98.6). Catalysed by ribonucleoside-triphosphate reductase (formate): nrdD (SM39_4812).
  CTP => CMP. CTP + H2O <=> CMP + Diphosphate (R00515, EC 3.6.1.65, 3.6.1.9, 3.6.1.-). Catalysed by nucleoside triphosphate diphosphatase: mazG; nucleoside triphosphate pyrophosphatase: SM39_3864; (d)CTP diphosphatase: nudG (SM39_2189).
  CMP => Cytosine. CMP + H2O <=> Cytosine + D-Ribose 5-phosphate (R00510, EC 3.2.2.10). Catalysed by pyrimidine/purine-5'-nucleotide nucleosidase: SM39_3403.
  Cytosine => Uracil. Cytosine + H2O <=> Uracil + Ammonia (R00974, EC 3.5.4.1). Catalysed by cytosine/creatinine deaminase: codA (SM39_4045).
  Cytosine <=> Cytidine. Cytidine + Orthophosphate <=> Cytosine + alpha-D-Ribose 1-phosphate (R02296, EC 2.4.2.2). Catalysed by purine/pyrimidine-nucleoside phosphorylase: SM39_0350.
  Cytidine => CMP. ATP + Cytidine <=> ADP + CMP (R00513, EC 2.7.1.48). Catalysed by uridine kinase: udk.
  CMP => Cytidine. CMP + H2O <=> Cytidine + Orthophosphate (R00511, EC 3.1.3.5). Catalysed by 5'-nucleotidase: nagD; 5'/3'-nucleotidase: surE; 5'-nucleotidase / UDP-sugar diphosphatase: ushA.
  Cytidine => CMP. UTP + Cytidine <=> UDP + CMP (R00516). Catalysed by uridine kinase: udk.
  CMP <=> CDP. ATP + CMP <=> ADP + CDP (R00512, EC 2.7.4.25). Catalysed by CMP/dCMP kinase: cmk (SM39_1162).
  dCTP => dCMP. dCTP + H2O <=> dCMP + Diphosphate (R01668, EC 3.6.1.65). Catalysed by (d)CTP diphosphatase: nudG.
  dCMP => Deoxycytidine. dCMP + H2O <=> Deoxycytidine + Orthophosphate (R01664, EC 3.1.3.5, 3.1.3.89). Catalysed by 5'-nucleotidase: nagD; 5'/3'-nucleotidase: surE; 5'-deoxynucleotidase: SM39_2905; 5'-nucleotidase / UDP-sugar diphosphatase: ushA.
  dCMP <=> dCDP. ATP + dCMP <=> ADP + dCDP (R01665, EC 2.7.4.25). Catalysed by CMP/dCMP kinase: cmk.
  2'-Deoxy-5-hydroxymethylcytidine-5'-diphosphate => 2'-Deoxy-5-hydroxymethylcytidine-5'-triphosphate. 2'-Deoxy-5-hydroxymethylcytidine-5'-diphosphate + ATP <=> 2'-Deoxy-5-hydroxymethylcytidine-5'-triphosphate + ADP (R00139, EC 2.7.4.6). Catalysed by nucleoside-diphosphate kinase: ndk.
  Deoxycytidine => Deoxyuridine. Deoxycytidine + H2O <=> Deoxyuridine + Ammonia (R02485, EC 3.5.4.5). Catalysed by cytidine deaminase: cdd (SM39_1002).
  dCTP => dUTP. dCTP + H2O <=> dUTP + Ammonia (R02325, EC 3.5.4.13). Catalysed by dCTP deaminase: dcd (SM39_1011).
  Cytidine => CMP. GTP + Cytidine <=> GDP + CMP (R00517, EC 2.7.1.48). Catalysed by uridine kinase: udk.
  Cytidine => CMP. dATP + Cytidine <=> dADP + CMP (R01548). Catalysed by uridine kinase: udk.
  Cytidine => Uridine. Cytidine + H2O <=> Uridine + Ammonia (R01878, EC 3.5.4.5). Catalysed by cytidine deaminase: cdd.
  Cytidine => CMP. dGTP + Cytidine <=> dGDP + CMP (R02091). Catalysed by uridine kinase: udk.
  Cytidine => Cytosine. Cytidine + H2O <=> Cytosine + D-Ribose (R02137, EC 3.2.2.8). Catalysed by pyrimidine-specific ribonucleoside hydrolase: rihA.
  Cytidine => CMP. dCTP + Cytidine <=> dCDP + CMP (R02371). Catalysed by uridine kinase: udk.
  Cytidine => CMP. dUTP + Cytidine <=> dUDP + CMP (R02372). Catalysed by uridine kinase: udk.
  CTP => dCTP. CTP + Formate <=> dCTP + CO2 + H2O (R11636, EC 1.1.98.6). Catalysed by ribonucleoside-triphosphate reductase (formate): nrdD.
  5-Methylcytosine => Thymine. 5-Methylcytosine + H2O <=> Thymine + Ammonia (R01411, EC 3.5.4.1). Catalysed by cytosine/creatinine deaminase: codA.
  2',3'-Cyclic UMP => 3'-UMP. 2',3'-Cyclic UMP + H2O <=> 3'-UMP (R03538, EC 3.1.4.16). Catalysed by 2',3'-cyclic-nucleotide 2'-phosphodiesterase / 3'-nucleotidase: SM39_0686, cpdB (SM39_4735).
  3'-UMP => Uridine. 3'-UMP + H2O <=> Uridine + Orthophosphate (R01877, EC 3.1.3.6). Catalysed by 2',3'-cyclic-nucleotide 2'-phosphodiesterase / 3'-nucleotidase: SM39_0686, cpdB; 5'/3'-nucleotidase: surE.
  2',3'-Cyclic CMP => 3'-CMP. 2',3'-Cyclic CMP + H2O <=> 3'-CMP (R03929, EC 3.1.4.16). Catalysed by 2',3'-cyclic-nucleotide 2'-phosphodiesterase / 3'-nucleotidase: SM39_0686, cpdB.
  3'-CMP => Cytidine. 3'-CMP + H2O <=> Cytidine + Orthophosphate (R02370, EC 3.1.3.6). Catalysed by 2',3'-cyclic-nucleotide 2'-phosphodiesterase / 3'-nucleotidase: SM39_0686, cpdB; 5'/3'-nucleotidase: surE.

This pathway is Pyrimidine metabolism - Serratia marcescens SM39.
KEGG pathway smar00240
Class: Metabolism > Nucleotide metabolism

Modules complete in this genome
  De novo pyrimidine biosynthesis, glutamine (+ PRPP) => UMP (M00051)
  Pyrimidine ribonucleotide biosynthesis, UMP => UDP/UTP,CDP/CTP (M00052)
  Deoxyribonucleotide biosynthesis, ADP/GDP/CDP/UDP => dATP/dGTP/dCTP/dUTP (M00053)
  Pyrimidine deoxyribonucleotide biosynthesis, UDP => dTTP (M00938)
